A KEGG organism pathway
Organism: Roseobacter algicola (ex Choi et al. 2025) (nom. illeg.) (Prokaryotes > Bacteria > Alphaproteobacteria > Roseobacter)
Projected from a reference pathway through KEGG orthologs, so not all of it need apply to this organism.
Only part of this genome's gene assignments is listed here.

Reaction sequence 1 (genes listed for only part of it)
(1) Glycine <=> 5-Aminolevulinate. Succinyl-CoA + Glycine <=> 5-Aminolevulinate + CoA + CO2 (R00830, EC 2.3.1.37). Catalysed by 5-aminolevulinate synthase: hemA (AB4K19_006095).
(2) 5-Aminolevulinate <=> Porphobilinogen. 2 5-Aminolevulinate <=> Porphobilinogen + 2 H2O (R00036, EC 4.2.1.24). Catalysed by porphobilinogen synthase: hemB (AB4K19_006795).
(3) Porphobilinogen <=> Hydroxymethylbilane. Reaction R00084.
(4) Hydroxymethylbilane <=> Uroporphyrinogen III. Reaction R03165.
(5) Uroporphyrinogen III <=> Coproporphyrinogen III. Uroporphyrinogen III <=> Coproporphyrinogen III + 4 CO2 (R03197, EC 4.1.1.37). Catalysed by uroporphyrinogen decarboxylase: hemE (AB4K19_014910).
(6) Coproporphyrinogen III <=> Protoporphyrinogen IX. Coproporphyrinogen III + Oxygen <=> Protoporphyrinogen IX + 2 CO2 + 2 H2O (R03220, EC 1.3.3.3). Catalysed by coproporphyrinogen III oxidase: hemF (AB4K19_014920).
(7) Protoporphyrinogen IX <=> Protoporphyrin. Reaction R03222.
(8) Protoporphyrin <=> Heme. Reaction R00310.

Reaction sequence 2
(1) Dimethylallyl diphosphate + Isopentenyl diphosphate <=> Geranyl diphosphate. Dimethylallyl diphosphate + Isopentenyl diphosphate <=> Diphosphate + Geranyl diphosphate (R01658, EC 2.5.1.1). Catalysed by geranylgeranyl diphosphate synthase, type II: AB4K19_020905.
(2) Geranyl diphosphate + Isopentenyl diphosphate <=> trans,trans-Farnesyl diphosphate. Geranyl diphosphate + Isopentenyl diphosphate <=> Diphosphate + trans,trans-Farnesyl diphosphate (R02003, EC 2.5.1.10). Catalysed by geranylgeranyl diphosphate synthase, type II: AB4K19_020905.
(3) trans,trans-Farnesyl diphosphate + Isopentenyl diphosphate <=> Geranylgeranyl diphosphate. trans,trans-Farnesyl diphosphate + Isopentenyl diphosphate <=> Diphosphate + Geranylgeranyl diphosphate (R02061, EC 2.5.1.29). Catalysed by geranylgeranyl diphosphate synthase, type II: AB4K19_020905.

Reaction sequence 3 (genes listed for only part of it)
(1) 3-Methyl-2-oxobutanoic acid + Acetyl-CoA <=> alpha-Isopropylmalate. Reaction R01213.
(2) alpha-Isopropylmalate <=> (2R,3S)-3-Isopropylmalate. alpha-Isopropylmalate <=> 2-Isopropylmaleate + H2O (R03968, EC 4.2.1.33). Catalysed by 3-isopropylmalate/(R)-2-methylmalate dehydratase large subunit: leuC (AB4K19_015770); 3-isopropylmalate/(R)-2-methylmalate dehydratase small subunit: leuD (AB4K19_015775). Then: (2R,3S)-3-Isopropylmalate <=> 2-Isopropylmaleate + H2O (R04001, EC 4.2.1.33). Catalysed by 3-isopropylmalate/(R)-2-methylmalate dehydratase large subunit: leuC; 3-isopropylmalate/(R)-2-methylmalate dehydratase small subunit: leuD.
(3) (2R,3S)-3-Isopropylmalate => 4-Methyl-2-oxopentanoate. (2R,3S)-3-Isopropylmalate + NAD+ <=> (2S)-2-Isopropyl-3-oxosuccinate + NADH + H+ (R04426, EC 1.1.1.85). Catalysed by 3-isopropylmalate dehydrogenase: leuB (AB4K19_015795). Then: 4-Methyl-2-oxopentanoate + CO2 <=> (2S)-2-Isopropyl-3-oxosuccinate (R01652). Non-enzymatic.

Reaction sequence 4 (genes listed for only part of it)
(1) Ammonia <=> L-Glutamine. Reaction R00253.
(2) L-Glutamine <=> Carbamoyl phosphate. 2 ATP + L-Glutamine + HCO3- + H2O <=> 2 ADP + Orthophosphate + L-Glutamate + Carbamoyl phosphate (R00575, EC 6.3.5.5). Catalysed by carbamoyl-phosphate synthase large subunit: carB (AB4K19_013460); carbamoyl-phosphate synthase small subunit: carA (AB4K19_012320).
(3) Carbamoyl phosphate <=> L-Citrulline. Carbamoyl phosphate + L-Ornithine <=> Orthophosphate + L-Citrulline (R01398, EC 2.1.3.3). Catalysed by ornithine carbamoyltransferase: argF (AB4K19_002440).
(4) L-Citrulline <=> N-(L-Arginino)succinate. Reaction R01954.
(5) N-(L-Arginino)succinate <=> L-Arginine. N-(L-Arginino)succinate <=> Fumarate + L-Arginine (R01086, EC 4.3.2.1). Catalysed by argininosuccinate lyase: argH (AB4K19_002000).
(6) L-Arginine <=> CO2 + Ammonia. Reaction R13308.

Further reactions
* Pyruvate <=> (S)-2-Acetolactate. (S)-2-Acetolactate + CO2 <=> 2 Pyruvate (R00226, EC 2.2.1.6). Catalysed by acetolactate synthase I/III small subunit: ilvN (AB4K19_006170).
* (S)-2-Acetolactate <=> 3-Hydroxy-3-methyl-2-oxobutanoic acid (R05071, EC 1.1.1.86). Catalysed by ketol-acid reductoisomerase: ilvC (AB4K19_012365).
* 3-Hydroxy-3-methyl-2-oxobutanoic acid <=> (R)-2,3-Dihydroxy-3-methylbutanoate. (R)-2,3-Dihydroxy-3-methylbutanoate + NADP+ <=> 3-Hydroxy-3-methyl-2-oxobutanoic acid + NADPH + H+ (R04440, EC 1.1.1.86). Catalysed by ketol-acid reductoisomerase: ilvC.
* 2-Oxobutanoate <=> (S)-2-Aceto-2-hydroxybutanoate. Pyruvate + 2-Oxobutanoate <=> (S)-2-Aceto-2-hydroxybutanoate + CO2 (R08648, EC 2.2.1.6). Catalysed by acetolactate synthase I/III small subunit: ilvN.
* (S)-2-Aceto-2-hydroxybutanoate <=> (R)-3-Hydroxy-3-methyl-2-oxopentanoate (R05069, EC 1.1.1.86). Catalysed by ketol-acid reductoisomerase: ilvC.
* (R)-3-Hydroxy-3-methyl-2-oxopentanoate <=> (R)-2,3-Dihydroxy-3-methylpentanoate. (R)-2,3-Dihydroxy-3-methylpentanoate + NADP+ <=> (R)-3-Hydroxy-3-methyl-2-oxopentanoate + NADPH + H+ (R05068, EC 1.1.1.86). Catalysed by ketol-acid reductoisomerase: ilvC.
* N-(5'-Phospho-D-1'-ribulosylformimino)-5-amino-1-(5''-phospho-D-ribosyl)-4-imidazolecarboxamide <=> D-erythro-1-(Imidazol-4-yl)glycerol 3-phosphate. N-(5'-Phospho-D-1'-ribulosylformimino)-5-amino-1-(5''-phospho-D-ribosyl)-4-imidazolecarboxamide + L-Glutamine <=> D-erythro-1-(Imidazol-4-yl)glycerol 3-phosphate + 1-(5'-Phosphoribosyl)-5-amino-4-imidazolecarboxamide + L-Glutamate (R04558, EC 4.3.2.10). Catalysed by imidazole glycerol-phosphate synthase subunit HisF: hisF (AB4K19_009820).
* L-Histidinol <=> L-Histidinal. L-Histidinol + NAD+ <=> L-Histidinal + NADH + H+ (R03012, EC 1.1.1.23). Catalysed by histidinol dehydrogenase: hisD (AB4K19_014510).
* L-Histidinal <=> L-Histidine. L-Histidinal + H2O + NAD+ <=> L-Histidine + NADH + H+ (R01163, EC 1.1.1.23). Catalysed by histidinol dehydrogenase: hisD.
* L-Glutamate <=> L-Glutamyl-tRNA(Glu). tRNA(Glu) + L-Glutamate + ATP <=> L-Glutamyl-tRNA(Glu) + Diphosphate + AMP (R05578, EC 6.1.1.17). Catalysed by glutamyl-tRNA synthetase: gltX (AB4K19_008675), gltX (AB4K19_019235).
* Glycine <=> L-Serine. 5,10-Methylenetetrahydrofolate + Glycine + H2O <=> Tetrahydrofolate + L-Serine (R00945, EC 2.1.2.1). Catalysed by glycine hydroxymethyltransferase: glyA (AB4K19_013445).
* Glycine <=> Ammonia. Glycine + Tetrahydrofolate + NAD+ <=> 5,10-Methylenetetrahydrofolate + Ammonia + CO2 + NADH + H+ (R01221, EC 1.4.1.27). Catalysed by dihydrolipoyl dehydrogenase: lpdA (AB4K19_002055), lpdA (AB4K19_005450).
* GTP <=> 2,5-Diamino-6-(5-phospho-D-ribosylamino)pyrimidin-4(3H)-one. GTP + 4 H2O <=> Formate + 2,5-Diamino-6-(5-phospho-D-ribosylamino)pyrimidin-4(3H)-one + 2 Orthophosphate (R00425, EC 3.5.4.25). Catalysed by 3,4-dihydroxy 2-butanone 4-phosphate synthase / GTP cyclohydrolase II: ribB (AB4K19_010040).
* D-Ribulose 5-phosphate <=> L-3,4-Dihydroxybutan-2-one 4-phosphate. D-Ribulose 5-phosphate <=> L-3,4-Dihydroxybutan-2-one 4-phosphate + Formate (R07281, EC 4.1.99.12). Catalysed by 3,4-dihydroxy 2-butanone 4-phosphate synthase / GTP cyclohydrolase II: ribB.
* 2-Polyprenyl-6-hydroxyphenol <=> 2-Polyprenyl-6-methoxyphenol. 2-Polyprenyl-6-hydroxyphenol + S-Adenosyl-L-methionine <=> 2-Polyprenyl-6-methoxyphenol + S-Adenosyl-L-homocysteine (R08769, EC 2.1.1.222). Catalysed by 2-polyprenyl-6-hydroxyphenyl methylase / 3-demethylubiquinone-9 3-methyltransferase: ubiG (AB4K19_016695).
* 3-Demethylubiquinol <=> Ubiquinol. S-Adenosyl-L-methionine + 3-Demethylubiquinol <=> S-Adenosyl-L-homocysteine + Ubiquinol (R12657, EC 2.1.1.64). Catalysed by 2-polyprenyl-6-hydroxyphenyl methylase / 3-demethylubiquinone-9 3-methyltransferase: ubiG.
* 2-C-Methyl-D-erythritol 2,4-cyclodiphosphate <=> 1-Hydroxy-2-methyl-2-butenyl 4-diphosphate. 2-C-Methyl-D-erythritol 2,4-cyclodiphosphate + 2 Reduced ferredoxin <=> 1-Hydroxy-2-methyl-2-butenyl 4-diphosphate + H2O + 2 Oxidized ferredoxin (R08689, EC 1.17.7.1). Catalysed by (E)-4-hydroxy-3-methylbut-2-enyl-diphosphate synthase: ispG (AB4K19_006105).
* 2-C-Methyl-D-erythritol 2,4-cyclodiphosphate <=> 1-Hydroxy-2-methyl-2-butenyl 4-diphosphate. 1-Hydroxy-2-methyl-2-butenyl 4-diphosphate + H2O + Oxidized flavodoxin <=> 2-C-Methyl-D-erythritol 2,4-cyclodiphosphate + Reduced flavodoxin (R10859, EC 1.17.7.3). Catalysed by (E)-4-hydroxy-3-methylbut-2-enyl-diphosphate synthase: ispG.
* L-Methionine <=> S-Adenosyl-L-methionine. Orthophosphate + Diphosphate + S-Adenosyl-L-methionine <=> ATP + L-Methionine + H2O (R00177, EC 2.5.1.6). Catalysed by S-adenosylmethionine synthetase: metK (AB4K19_013035).
* (2S,4S)-4-Hydroxy-2,3,4,5-tetrahydrodipicolinate <=> 2,3,4,5-Tetrahydrodipicolinate. 2,3,4,5-Tetrahydrodipicolinate + NAD+ + H2O <=> (2S,4S)-4-Hydroxy-2,3,4,5-tetrahydrodipicolinate + NADH + H+ (R04198, EC 1.17.1.8). Catalysed by 4-hydroxy-tetrahydrodipicolinate reductase: dapB (AB4K19_018320).
* (2S,4S)-4-Hydroxy-2,3,4,5-tetrahydrodipicolinate <=> 2,3,4,5-Tetrahydrodipicolinate. 2,3,4,5-Tetrahydrodipicolinate + NADP+ + H2O <=> (2S,4S)-4-Hydroxy-2,3,4,5-tetrahydrodipicolinate + NADPH + H+ (R04199, EC 1.17.1.8). Catalysed by 4-hydroxy-tetrahydrodipicolinate reductase: dapB.
* 2-Dehydro-3-deoxy-D-arabino-heptonate 7-phosphate <=> 3-Dehydroquinate. 2-Dehydro-3-deoxy-D-arabino-heptonate 7-phosphate <=> 3-Dehydroquinate + Orthophosphate (R03083, EC 4.2.3.4). Catalysed by 3-dehydroquinate synthase: aroB (AB4K19_006375).
* Acetyl-CoA + Oxaloacetate <=> Citrate. Citrate + CoA <=> Acetyl-CoA + H2O + Oxaloacetate (R00351, EC 2.3.3.1). Catalysed by citrate synthase: gltA (AB4K19_008680).
* (S)-Malate <=> Oxaloacetate. (S)-Malate + NAD+ <=> Oxaloacetate + NADH + H+ (R00342, EC 1.1.1.37). Catalysed by malate dehydrogenase: mdh (AB4K19_002110).
* Lycopene <=> 1-Hydroxy-1,2-dihydrolycopene. Lycopene + H2O <=> 1-Hydroxy-1,2-dihydrolycopene (R07519, EC 4.2.1.131). Catalysed by carotenoid 1,2-hydratase: crtC (AB4K19_020895).
* Anhydrorhodovibrin <=> Rhodovibrin. Anhydrorhodovibrin + H2O <=> Rhodovibrin (R07522, EC 4.2.1.131). Catalysed by carotenoid 1,2-hydratase: crtC.
* Chorismate <=> Anthranilate. Chorismate + Ammonia <=> Anthranilate + Pyruvate + H2O (R00985, EC 4.1.3.27). Catalysed by anthranilate synthase component I: trpE (AB4K19_008615).
* Chorismate <=> Anthranilate. Chorismate + L-Glutamine <=> Anthranilate + Pyruvate + L-Glutamate (R00986, EC 4.1.3.27). Catalysed by anthranilate synthase component I: trpE.
* gamma-Carotene <=> 1'-Hydroxy-gamma-carotene. gamma-Carotene + H2O <=> 1'-Hydroxy-gamma-carotene (R07516, EC 4.2.1.131). Catalysed by carotenoid 1,2-hydratase: crtC.
* dTDP-glucose <=> dTDP-4-oxo-6-deoxy-D-glucose. dTDP-glucose <=> dTDP-4-oxo-6-deoxy-D-glucose + H2O (R06513, EC 4.2.1.46). Catalysed by dTDP-glucose 4,6-dehydratase: rfbB (AB4K19_000130).
* L-Glutamate + L-Cysteine => gamma-L-Glutamyl-L-cysteine. ATP + L-Glutamate + L-Cysteine <=> ADP + Orthophosphate + gamma-L-Glutamyl-L-cysteine (R00894, EC 6.3.2.2). Catalysed by glutamate---cysteine ligase: AB4K19_008825.
* Acetyl-CoA <=> Malonyl-CoA. ATP + Acetyl-CoA + HCO3- <=> ADP + Orthophosphate + Malonyl-CoA (R00742, EC 6.4.1.2). Catalysed by acetyl-CoA carboxylase, biotin carboxylase subunit: accC (AB4K19_003970); acetyl-CoA carboxylase carboxyl transferase subunit beta: accD (AB4K19_016305).
* Acetate <=> Acetyl-CoA. ATP + Acetate + CoA <=> AMP + Diphosphate + Acetyl-CoA (R00235, EC 6.2.1.1). Catalysed by acetyl-CoA synthetase: acs (AB4K19_004605).
* Pyruvate <=> Phosphoenolpyruvate. ATP + Pyruvate <=> ADP + Phosphoenolpyruvate (R00200, EC 2.7.1.40). Catalysed by pyruvate kinase: pyk (AB4K19_015225).
* Pyruvate <=> Acetyl-CoA. Pyruvate + CoA + NAD+ <=> Acetyl-CoA + CO2 + NADH + H+ (R00209, EC 1.2.1.104). Catalysed by pyruvate dehydrogenase E1 component subunit alpha: pdhA (AB4K19_005375); dihydrolipoyl dehydrogenase: lpdA.
* all-trans-Neurosporene <=> Chloroxanthin. all-trans-Neurosporene + H2O <=> Chloroxanthin (R07532, EC 4.2.1.131). Catalysed by carotenoid 1,2-hydratase: crtC.
* Spheroidene <=> Hydroxyspheroidene. Spheroidene + H2O <=> Hydroxyspheroidene (R07536, EC 4.2.1.131). Catalysed by carotenoid 1,2-hydratase: crtC.
* Spheroidenone <=> Hydroxyspheroidenone. Spheroidenone + H2O <=> Hydroxyspheroidenone (R07539, EC 4.2.1.131). Catalysed by carotenoid 1,2-hydratase: crtC.
* 2-Oxoglutarate <=> Succinyl-CoA. 2-Oxoglutarate + CoA + NAD+ <=> Succinyl-CoA + CO2 + NADH + H+ (R08549, EC 1.2.1.105). Catalysed by dihydrolipoyl dehydrogenase: lpdA; 2-oxoglutarate dehydrogenase E2 component (dihydrolipoamide succinyltransferase): odhB (AB4K19_002070).
* L-Glutamate <=> 2-Oxoglutarate. 2 L-Glutamate + NADP+ <=> L-Glutamine + 2-Oxoglutarate + NADPH + H+ (R00114, EC 1.4.1.13). Catalysed by glutamate synthase (NADPH) large chain: gltB (AB4K19_017675).
* N-Acetyl-L-glutamate <=> N-Acetyl-L-glutamate 5-phosphate. ATP + N-Acetyl-L-glutamate <=> ADP + N-Acetyl-L-glutamate 5-phosphate (R02649, EC 2.7.2.8). Catalysed by acetylglutamate kinase: argB (AB4K19_000515).
* Uroporphyrinogen I <=> Coproporphyrinogen I. Uroporphyrinogen I <=> Coproporphyrinogen I + 4 CO2 (R04972, EC 4.1.1.37). Catalysed by uroporphyrinogen decarboxylase: hemE.
* 2-(2'-Methylthio)ethylmalic acid <=> 3-(2'-Methylthio)ethylmalic acid (R08620, EC 4.2.1.170). Catalysed by 3-isopropylmalate/(R)-2-methylmalate dehydratase large subunit: leuC.
* 2-Phospho-D-glycerate <=> Phosphoenolpyruvate. 2-Phospho-D-glycerate <=> Phosphoenolpyruvate + H2O (R00658, EC 4.2.1.11). Catalysed by enolase 1/2/3: eno (AB4K19_008240).
* Ammonia <=> L-Glutamine. L-Glutamine + H2O <=> L-Glutamate + Ammonia (R00256, EC 3.5.1.2, 6.3.5.5). Catalysed by carbamoyl-phosphate synthase large subunit: carB; carbamoyl-phosphate synthase small subunit: carA; phosphoribosylformylglycinamidine synthase subunit PurQ / glutaminase: purQ (AB4K19_007795).
* L-Proline <=> (S)-1-Pyrroline-5-carboxylate. L-Proline + Quinone <=> (S)-1-Pyrroline-5-carboxylate + Hydroquinone (R01253, EC 1.5.5.2). Catalysed by RHH-type transcriptional regulator, proline utilization regulon repressor / proline dehydrogenase / delta 1-pyrroline-5-carboxylate dehydrogenase: putA (AB4K19_004815).
* ATP + Glycerone <=> ADP + Glycerone phosphate (R01011, EC 2.7.1.29). Catalysed by glycerone kinase: AB4K19_016485.
* ADP <=> ATP. ATP + NDP <=> ADP + Nucleoside triphosphate (R00331, EC 2.7.4.6). Catalysed by nucleoside-diphosphate kinase: ndk (AB4K19_008075).
* N-Acetyl-L-glutamate 5-semialdehyde <=> N-Acetyl-L-glutamate 5-phosphate. N-Acetyl-L-glutamate 5-semialdehyde + Orthophosphate + NADP+ <=> N-Acetyl-L-glutamate 5-phosphate + NADPH + H+ (R03443, EC 1.2.1.38). Catalysed by N-acetyl-gamma-glutamyl-phosphate reductase: argC (AB4K19_008720).
* D-Ribose 5-phosphate <=> D-Ribulose 5-phosphate (R01056, EC 5.3.1.6). Catalysed by ribose 5-phosphate isomerase A: rpiA (AB4K19_012545).
* D-Fructose 6-phosphate <=> D-Fructose 1,6-bisphosphate. D-Fructose 1,6-bisphosphate + H2O <=> D-Fructose 6-phosphate + Orthophosphate (R00762, EC 3.1.3.11). Catalysed by fructose-1,6-bisphosphatase II / sedoheptulose-1,7-bisphosphatase: glpX (AB4K19_004960).
* 2-Oxoadipate <=> Glutaryl-CoA. 2-Oxoadipate + CoA + NAD+ <=> Glutaryl-CoA + CO2 + NADH + H+ (R01933, EC 1.2.1.-). Catalysed by dihydrolipoyl dehydrogenase: lpdA; 2-oxoglutarate dehydrogenase E2 component (dihydrolipoamide succinyltransferase): odhB.
* (S)-Malate <=> Fumarate. (S)-Malate <=> Fumarate + H2O (R01082, EC 4.2.1.2). Catalysed by fumarate hydratase, class II: fumC (AB4K19_007745).
* 3,4-Dihydroanhydrorhodovibrin <=> 3',4'-Dihydrorhodovibrin. 3,4-Dihydroanhydrorhodovibrin + H2O <=> 3',4'-Dihydrorhodovibrin (R07528, EC 4.2.1.131). Catalysed by carotenoid 1,2-hydratase: crtC.
* L-Homoserine <=> O-Succinyl-L-homoserine. Succinyl-CoA + L-Homoserine <=> CoA + O-Succinyl-L-homoserine (R01777, EC 2.3.1.46). Catalysed by homoserine O-succinyltransferase/O-acetyltransferase: metA (AB4K19_006600).
* Succinate <=> Succinyl-CoA. ATP + Succinate + CoA <=> ADP + Orthophosphate + Succinyl-CoA (R00405, EC 6.2.1.5). Catalysed by succinyl-CoA synthetase alpha subunit: sucD (AB4K19_002085); succinyl-CoA synthetase beta subunit: sucC (AB4K19_002100).
* Succinate <=> Fumarate. Quinone + Succinate <=> Hydroquinone + Fumarate (R02164, EC 1.3.5.1). Catalysed by succinate dehydrogenase flavoprotein subunit: sdhA (AB4K19_002170).
* Chlorobactene <=> Hydroxychlorobactene. Chlorobactene + H2O <=> Hydroxychlorobactene (R07543, EC 4.2.1.131). Catalysed by carotenoid 1,2-hydratase: crtC.
* Xanthosine 5'-phosphate <=> Xanthine. Xanthosine 5'-phosphate + Diphosphate <=> Xanthine + 5-Phospho-alpha-D-ribose 1-diphosphate (R02142, EC 2.4.2.22, 2.4.2.8). Catalysed by hypoxanthine phosphoribosyltransferase: hpt (AB4K19_006675); xanthine phosphoribosyltransferase: gpt (AB4K19_008600).
* 5-Phosphoribosylamine <=> 5-Phospho-alpha-D-ribose 1-diphosphate. 5-Phosphoribosylamine + Diphosphate + L-Glutamate <=> L-Glutamine + 5-Phospho-alpha-D-ribose 1-diphosphate + H2O (R01072, EC 2.4.2.14). Catalysed by amidophosphoribosyltransferase: purF (AB4K19_008965).
* 5'-Phosphoribosyl-N-formylglycinamide <=> 2-(Formamido)-N1-(5'-phosphoribosyl)acetamidine. ATP + 5'-Phosphoribosyl-N-formylglycinamide + L-Glutamine + H2O <=> ADP + Orthophosphate + 2-(Formamido)-N1-(5'-phosphoribosyl)acetamidine + L-Glutamate (R04463, EC 6.3.5.3). Catalysed by phosphoribosylformylglycinamidine synthase subunit PurS: purS (AB4K19_007800); phosphoribosylformylglycinamidine synthase subunit PurQ / glutaminase: purQ; phosphoribosylformylglycinamidine synthase subunit PurL: purL (AB4K19_008750).
* 2-(Formamido)-N1-(5'-phosphoribosyl)acetamidine <=> Aminoimidazole ribotide. ATP + 2-(Formamido)-N1-(5'-phosphoribosyl)acetamidine <=> ADP + Orthophosphate + Aminoimidazole ribotide (R04208, EC 6.3.3.1). Catalysed by phosphoribosylformylglycinamidine cyclo-ligase: purM (AB4K19_007850).
* 1-(5-Phospho-D-ribosyl)-5-amino-4-imidazolecarboxylate <=> 1-(5'-Phosphoribosyl)-5-amino-4-(N-succinocarboxamide)-imidazole. ATP + 1-(5-Phospho-D-ribosyl)-5-amino-4-imidazolecarboxylate + L-Aspartate <=> ADP + Orthophosphate + 1-(5'-Phosphoribosyl)-5-amino-4-(N-succinocarboxamide)-imidazole (R04591, EC 6.3.2.6). Catalysed by phosphoribosylaminoimidazole-succinocarboxamide synthase: purC (AB4K19_007805).
* 1-(5'-Phosphoribosyl)-5-amino-4-(N-succinocarboxamide)-imidazole <=> 1-(5'-Phosphoribosyl)-5-amino-4-imidazolecarboxamide. 1-(5'-Phosphoribosyl)-5-amino-4-(N-succinocarboxamide)-imidazole <=> Fumarate + 1-(5'-Phosphoribosyl)-5-amino-4-imidazolecarboxamide (R04559, EC 4.3.2.2). Catalysed by adenylosuccinate lyase: purB (AB4K19_005090).
* 2-Octaprenyl-3-methyl-5-hydroxy-6-methoxy-1,4-benzoquinone <=> Ubiquinone-8. 2-Octaprenyl-3-methyl-5-hydroxy-6-methoxy-1,4-benzoquinone + S-Adenosyl-L-methionine <=> Ubiquinone-8 + S-Adenosyl-L-homocysteine (R05614, EC 2.1.1.64). Catalysed by 2-polyprenyl-6-hydroxyphenyl methylase / 3-demethylubiquinone-9 3-methyltransferase: ubiG.
* Chlorophyllide <=> Protochlorophyllide. Chlorophyllide + Oxidized ferredoxin + 2 ADP + 2 Orthophosphate <=> Protochlorophyllide + Reduced ferredoxin + 2 ATP + 2 H2O (R06282, EC 1.3.7.7). Catalysed by light-independent protochlorophyllide reductase subunit L: bchL (AB4K19_020755).
* Chlorophyllide <=> 3-Vinylbacteriochlorophyllide a. Chlorophyllide + 2 Reduced ferredoxin + ATP + H2O + 2 H+ <=> 3-Vinylbacteriochlorophyllide a + 2 Oxidized ferredoxin + ADP + Orthophosphate (R09053, EC 1.3.7.15). Catalysed by 3,8-divinyl chlorophyllide a/chlorophyllide a reductase subunit Z: bchZ (AB4K19_020935).
* 3-Hydroxyethylchlorophyllide a <=> 3-Hydroxyethylbacteriochlorophyllide a. 3-Hydroxyethylchlorophyllide a + 2 Reduced ferredoxin + ATP + H2O + 2 H+ <=> 3-Hydroxyethylbacteriochlorophyllide a + 2 Oxidized ferredoxin + ADP + Orthophosphate (R09060, EC 1.3.7.15). Catalysed by 3,8-divinyl chlorophyllide a/chlorophyllide a reductase subunit Z: bchZ.
* Enzyme N6-(dihydrolipoyl)lysine + NAD+ <=> Enzyme N6-(lipoyl)lysine + NADH + H+ (R07618, EC 1.8.1.4). Catalysed by dihydrolipoyl dehydrogenase: lpdA.

This pathway is Biosynthesis of secondary metabolites - Roseobacter algicola (ex Choi et al. 2025) (nom. illeg.).
KEGG pathway ralg01110
Class: Pathway map
